One subsystem of SRR9220433.asm1 (Gibbons-Lab/2021_microbiome_course_data), a genome-scale metabolic model of an organism or community that the file does not name: 3 reactions and 2 genes.
The model file names no subsystems; reactions are grouped by the subsystem or pathway that their identifiers have in BiGG, VMH, KEGG or MetaCyc, so a group may be only a fragment of its pathway.

1. Inorganic diphosphatase
   H2O + Diphosphate → 2 Phosphate + H+  (cytosol)
   Genes: k141_104_23

2. Polyphosphate utilization  GDP dependent
   47 GDP + Polyphosphate 50 → 47 GTP + Inorganic triphosphate  (cytosol)
   Genes: k141_112_235

3. Polyphosphate kinase  PolyP synthesis
   47 ATP + Inorganic triphosphate ⇌ 47 ADP + Polyphosphate 50  (cytosol)
   Genes: k141_112_235

Genes: k141_104_23, k141_112_235

Subsystem: Inorganic polyphosphates metabolism